Pyrimidine catabolism in an organism or community that the file does not name
Subsystem of SRR9219816.asm1 (Gibbons-Lab/2021_microbiome_course_data), a genome-scale metabolic model of an organism or community that the file does not name. It holds 3 reactions and 2 genes.
The model file names no subsystems; reactions are grouped by the subsystem or pathway that their identifiers have in BiGG, VMH, KEGG or MetaCyc, so a group may be only a fragment of its pathway.

1. Dihydropyrimidinase (5,6-dihydrouracil) (DHPM1), EC 3.5.2.2
   5,6-dihydrouracil + H2O -> N-Carbamoyl-beta-alanine + H+  (cytosol)
   Genes: k141_25_86

2. B-ureidopropionase (UPPN), EC 3.5.1.6
   N-Carbamoyl-beta-alanine + H2O + 2 H+ -> Beta-Alanine + CO2 + Ammonium  (cytosol)

3. Dihydrouracil dehydrogenase (NADP) (DURAD), EC 1.3.1.2
   5,6-dihydrouracil + Nicotinamide adenine dinucleotide phosphate <-> H+ + Nicotinamide adenine dinucleotide phosphate - reduced + Uracil  (cytosol)
   Genes: k141_25_90

Genes: k141_25_86, k141_25_90